One subsystem of AGORA 1.03 Actinomyces graevenitzii C83, a genome-scale metabolic model of Actinomyces graevenitzii C83: 5 reactions and 4 genes.

1. Ferroxidase, EC 1.16.3.1
   4 Fe2+ + 4 H+ + O2 -> 4 Fe3+ + 2 H2O  (cytosol)
   Genes: g.26676.CDS.124

2. flavin reductase (NAD), EC 1.5.1.36, 1.5.1.41
   H+ + NADH + Riboflavin -> NAD+ + Reduced riboflavin  (cytosol)
   Genes: g.26676.CDS.1277

3. GTP diphosphokinase, EC 2.7.6.5
   ATP + GTP -> AMP + Guanosine 3-diphosphate 5-triphosphate + H+  (cytosol)
   Genes: g.26676.CDS.932

4. Riboflavin Kinase, EC 2.7.1.26
   ATP + Riboflavin -> ADP + FMN + H+  (cytosol)
   Genes: 435830.3.peg.223

5. FMN Adenylyltransferase, EC 2.7.7.2
   ATP + FMN + H+ -> FAD + Diphosphate  (cytosol)
   Genes: 435830.3.peg.223

Subsystem: Vitamin B2 metabolism